One subsystem of EMBL GEMs Terriglobus roseus DSM 18391, a genome-scale metabolic model of Terriglobus roseus DSM 18391: 5 reactions and 3 genes.
The model file names no subsystems; reactions are grouped by the subsystem or pathway that their identifiers have in BiGG, VMH, KEGG or MetaCyc, so a group may be only a fragment of its pathway.

- 4-Hydroxybenzoate + H+ + NADPH + O2 -> H2O + NADP+ + 3,4-Dihydroxybenzoate in the cytosol. 4 hydroxybenzoate NADPHoxygen oxidoreductase  3 hydroxylating (EC 1.14.13.33), encoded by WP_014784407.1.
- O2 + 3,4-Dihydroxybenzoate -> 2 H+ + Cis,cis-Butadiene-1,2,4-tricarboxylate in the cytosol. Protocatechuate 3 4 dioxygenase (EC 1.13.11.3), no gene assigned.
- H+ + Cis,cis-Butadiene-1,2,4-tricarboxylate -> 4-Carboxymuconolactone in the cytosol. MUCCY kt (EC 5.5.1.2), no gene assigned.
- H+ + 4-Carboxymuconolactone -> CO2 + 5-Oxo-4,5-dihydrofuran-2-acetate in the cytosol. 4CMLCL kt (EC 4.1.1.44), no gene assigned.
- H2O + 5-Oxo-4,5-dihydrofuran-2-acetate -> H+ + 3-Oxoadipate in the cytosol. 3-oxoadipate enol-lactone hydrolase (EC 3.1.1.24), encoded by WP_014786504.1 or WP_014787214.1.

Subsystem: Aromatic Compounds Degradation, B Ketoadipate pathway